FP (mendessoares/MMinte): genome-scale metabolic model of an organism or community that the file does not name
File FP.sbml in the GitHub repository mendessoares/MMinte.

The model has 1030 reactions, 833 metabolites and 602 genes. Metabolites by compartment: cytosol 656, extracellular space 142, [ 35.
The model file names no subsystems; reactions are grouped by the subsystem or pathway that their identifiers have in BiGG, VMH, KEGG or MetaCyc, so a group may be only a fragment of its pathway.

Subsystems (reactions, genes):
- Exchange and demand reactions: 154, 0
- Glycerophospholipid metabolism: 125, 17
- Transport: 97, 118
- Cell Envelope Biosynthesis: 67, 27
- Transport, extracellular: 67, 61
- Nucleotide Salvage Pathway: 63, 37
- Cofactor and Prosthetic Group Biosynthesis: 50, 53
- Alternate Carbon Metabolism: 49, 57
- Reactions with no subsystem: 23, 21
- Purine and Pyrimidine Biosynthesis: 22, 28
- Arginine and proline metabolism: 20, 22
- Glycolysis / Gluconeogenesis: 19, 29
- Valine, leucine, and isoleucine metabolism: 14, 10
- Peptide metabolism: 14, 1
- Membrane Lipid Metabolism: 13, 11
- Tyrosine, Tryptophan, and Phenylalanine Metabolism: 12, 11
- Folate Metabolism: 10, 8
- Pentose phosphate pathway: 10, 13
- Methionine Metabolism: 9, 7
- Threonine and Lysine Metabolism: 9, 11
- Histidine metabolism: 9, 10
- Pyruvate metabolism: 8, 10
- Citric Acid Cycle: 8, 9
- Vitamins and Cofactor Biosynthesis: 8, 8
- Alanine and Aspartate Metabolism: 8, 9
- Respiration: 6, 15
- Butanoate metabolism: 6, 12
- Porphyrin and chlorophyll metabolism: 6, 6
- Peptidoglycan Metabolism: 5, 9
- Cysteine Metabolism: 4, 4
- Nucleotide interconversion: 4, 7
- Pyrimidine metabolism: 4, 6
- Fatty acid activation: 4, 3
- NAD Metabolism: 4, 5
- Methionine and cysteine metabolism: 3, 5
- Thiamine metabolism: 3, 2
- Oxidative Phosphorylation: 3, 2
- Exchange/demand reaction: 3, 0
- Galactose metabolism: 3, 4
- Terpenoid backbone biosynthesis: 3, 2
- Glutamate metabolism: 3, 9
- Methylglyoxal Metabolism: 3, 4
- Plant polysaccharide degradation: 3, 5
- Lysine metabolism: 2, 1
- Amino Acid Metabolism: 2, 3
- Nucleotide Metabolism: 2, 2
- Peptidoglycan biosynthesis: 2, 3
- Biotin metabolism: 2, 6
- Starch and sucrose metabolism: 2, 3
- Glyoxylate and dicarboxylate metabolism: 2, 2
- Fatty acid synthesis: 2, 3
- Purine synthesis: 2, 2
- Alternate Carbon and Nitrogen source, Dipeptide Metabolism: 2, 1
- Valine, leucine and isoleucine degradation: 2, 2
- Phenylalanine metabolism: 2, 2
- ATP-driven transport: 2, 6
- Anaplerotic Reactions: 2, 2
- Gluconeogenesis: 2, 1
- Glycine, serine, alanine, and threonine metabolism: 2, 2
- Fatty Acid Metabolism: 2, 1
- Energy Production and Conversion: 1, 2
- IMP Biosynthesis: 1, 1
- Murein Recycling: 1, 7
- Phenylalanine, tyrosine and tryptophan biosynthesis: 1, 1
- Inorganic Ion Transport and Metabolism: 1, 1
- Biomass and maintenance functions: 1, 0
- Cellulose Metabolism: 1, 1
- Lysine biosynthesis: 1, 1
- Fatty Acid Degradation: 1, 3
- Fructose and mannose metabolism: 1, 1
- Methane metabolism: 1, 1
- Cholesterol metabolism: 1, 1
- Chondroitin sulfate degradation: 1, 2
- Glyoxylate Metabolism: 1, 1
- Purine metabolism: 1, 1
- Teichoic acid biosynthesis: 1, 1
- Amino acids and related molecules: 1, 1
- Lipids: 1, 2
- Fatty acid elongation: 1, 2
- Channel-type facilitator: 1, 7
- Nucleotides and nucleic acids: 1, 1
- Vitamin B2 metabolism: 1, 2
- ORN transport: 1, 1
- TCA cycle: 1, 1
- Cofactor biosynthesis: Vitamin B12: 1, 1
- Central Metabolism: 1, 1
- CoA Biosynthesis: 1, 1
- COA SYNTHESIS: 1, 1
- Selenoamino acid metabolism: 1, 1
- Glycine and Serine Metabolism: 1, 2
- Transport of unknown mechanism: 1, 4
- Cofactor and Prosthetic Group Metabolism: 1, 1
- Vitamin B12 metabolism: 1, 1
- Sulfur metabolism: 1, 1
- Aminosugars metabolism: 1, 2
- Aminosugar metabolism: 1, 2
- Pyrimidine synthesis: 1, 3
- Purine catabolism: 1, 3

Biomass reaction Curated ModelSEED biomass reaction F. prausnitzii: 0.0056228 10-Formyltetrahydrofolate [cytosol] + 0.0056228 5-Methyltetrahydrofolate [cytosol] + 0.0056228 ACP [cytosol] + 0.50006 ala-L [cytosol] + 0.0056228 S-Adenosyl-L-methionine [cytosol] + 0.28827 arg-L [cytosol] + 0.23468 asn-L [cytosol] + 0.23468 asp-L [cytosol] + 40.1701 ATP C10H12N5O13P3 [cytosol] + 0.0056228 Biotin [cytosol] + 0.0056228 Calcium [cytosol] + 0.0056228 Cob(I)alamin [cytosol] + 0.0056228 Chloride [cytosol] + 0.014201 Cardiolipin (tetratetradecanoyl, n-C14:0) [cytosol] + 0.014201 Cardiolipin (tetrahexadecanoyl, n-C16:0) [cytosol] + 0.014201 Cardiolipin (tetraoctadecanoyl, n-C18:0) [cytosol] + 0.014201 Cardiolipin (tetraoctadec-11-enoyl, n-C18:1) [cytosol] + 0.0056228 Coenzyme A [cytosol] + 0.0056228 Co2+ [cytosol] + 0.0056228 cps_fp [extracellular space] + 0.12988 CTP C9H12N3O14P3 [cytosol] + 0.0056228 Copper [cytosol] + 0.08898 cys-L [cytosol] + 0.023503 DATP C10H12N5O12P3 [cytosol] + 0.023503 DCTP C9H12N3O13P3 [cytosol] + 0.023503 DGTP C10H12N5O13P3 [cytosol] + 0.023503 DTTP C10H13N2O14P3 [cytosol] + 0.0056228 Flavin adenine dinucleotide oxidized [cytosol] + 0.0056228 Fe2+ [cytosol] + 0.0056228 Iron (Fe3+) [cytosol] + 0.25601 gln-L [cytosol] + 0.25601 glu-L [cytosol] + 0.5958 Glycine [cytosol] + 0.2091 GTP C10H12N5O14P3 [cytosol] + 34.7965 H2O [cytosol] + 0.092623 his-L [cytosol] + 0.28255 ile-L [cytosol] + 0.0056228 Potassium [cytosol] + 0.43866 leu-L [cytosol] + 0.33355 lys-L [cytosol] + 0.14934 met-L [cytosol] + 0.0056228 Magnesium [cytosol] + 0.0056228 Nicotinamide adenine dinucleotide [cytosol] + 0.0056228 Nicotinamide adenine dinucleotide phosphate [cytosol] + 0.092476 Peptidoglycan subunit of Escherichia coli [cytosol] + 0.014201 Phosphatidylglycerol (didodecanoyl, n-C12:0) [cytosol] + 0.014201 Phosphatidylglycerol (ditetradecanoyl, n-C14:0) [cytosol] + 0.18056 Phosphatidylglycerol (dihexadecanoyl, n-C16:0) [cytosol] + 0.014201 Phosphatidylglycerol (dioctadecanoyl, n-C18:0) [cytosol] + 0.18056 Phosphatidylglycerol (dioctadec-11-enoyl, n-C18:1) [cytosol] + 0.181 phe-L [cytosol] + 0.21543 pro-L [cytosol] + 0.0056228 Pyridoxal 5'-phosphate [cytosol] + 0.0056228 Riboflavin C17H20N4O6 [cytosol] + 0.2097 ser-L [cytosol] + 0.0056228 Sulfate [cytosol] + 0.0056228 5,6,7,8-Tetrahydrofolate [cytosol] + 0.0056228 Thiamine diphosphate [cytosol] + 0.24665 thr-L [cytosol] + 0.055157 trp-L [cytosol] + 0.13425 tyr-L [cytosol] + 0.092476 Undecaprenyl diphosphate [cytosol] + 0.14027 UTP C9H11N2O15P3 [cytosol] + 0.4116 val-L [cytosol] => 40 ADP C10H12N5O10P2 [cytosol] + 0.0056228 Apoprotein [cytosol] + 40 H+ [cytosol] + 39.9944 Phosphate [cytosol] + 0.60238 Diphosphate [cytosol]